Reference model ecol: Alanine and Aspartate Metabolism
Organism: Escherichia coli str. K-12 substr. MG1655
9 reactions and 12 genes.
The model file names no subsystems; reactions are grouped by the subsystem or pathway that their identifiers have in BiGG, VMH, KEGG or MetaCyc, so a group may be only a fragment of its pathway.

1. alanine racemase (ALAR), EC 5.1.1.1
   L-Alanine <-> D-Alanine  (cytoplasm)
   Genes: dadX [b1190] or alr [b4053]

2. D-Amino acid dehydrogenase (DAAD), EC 1.4.99.1
   D-Alanine + FAD + H2O -> FADH2 + Ammonium + Pyruvate  (cytoplasm)
   Genes: dadA [b1189]

3. L-alanine transaminase (ALATA_L), EC 2.6.1.2
   2-Oxoglutarate + L-Alanine <-> L-Glutamate + Pyruvate  (cytoplasm)
   Genes: alaA [b2290] or alaC [b2379]

4. aspartate transaminase (ASPTA), EC 2.6.1.1
   2-Oxoglutarate + L-Aspartate <-> L-Glutamate + Oxaloacetate  (cytoplasm)
   Genes: aspC [b0928]

5. L-asparaginase (ASNNpp), EC 3.5.1.1
   L-Asparagine + H2O -> L-Aspartate + Ammonium  (periplasm)
   Genes: ansB [b2957]

6. L-asparaginase (ASNN), EC 3.5.1.1
   L-Asparagine + H2O -> L-Aspartate + Ammonium  (cytoplasm)
   Genes: ansA [b1767] or iaaA [b0828]

7. asparagine synthase (glutamine-hydrolysing) (ASNS1), EC 6.3.5.4
   L-Aspartate + ATP + L-Glutamine + H2O -> AMP + L-Asparagine + L-Glutamate + H+ + Diphosphate  (cytoplasm)
   Genes: asnB [b0674]

8. asparagine synthetase (ASNS2), EC 6.3.1.1
   L-Aspartate + ATP + Ammonium -> AMP + L-Asparagine + H+ + Diphosphate  (cytoplasm)
   Genes: asnA [b3744]

9. L-aspartase (ASPT), EC 4.3.1.1
   L-Aspartate -> Fumarate + Ammonium  (cytoplasm)
   Genes: aspA [b4139]